SRR9206468.asm1 (Gibbons-Lab/2021_microbiome_course_data): Carbohydrates and related molecules
Organism: an organism or community that the file does not name
10 reactions and 7 genes.
The model file names no subsystems; reactions are grouped by the subsystem or pathway that their identifiers have in BiGG, VMH, KEGG or MetaCyc, so a group may be only a fragment of its pathway.

1. Aldehyde dehydrogenase  aminoacetaldehyde  NAD (ALDD31_1)
   Aminoacetaldehyde C2H5NO + H2O + NAD+ -> Glycine + 2 H+ + NADH  (cytosol)

2. Arabinose reductase (ARABRr), EC 1.1.1.2, 1.1.1.21
   L-Arabinose + H+ + NADPH <-> L Arabinitol + NADP+  (cytosol)
   Genes: k141_112_125

3. Galactarate dehydratase (GALCTD_1), EC 4.2.1.42
   D Galactarate -> 5 Dehydro 4 deoxy D glucarate + H2O  (cytosol)
   Genes: k141_148_107

4. 5 dehydro 4 deoxyglucarate dehydratase (D4DGCD)
   5 Dehydro 4 deoxy D glucarate + H+ -> 2 5 Dioxopentanoate + CO2 + H2O  (cytosol)

5. Glyoxalate carboligase (GLXCBL), EC 4.1.1.47
   2 Glyoxylate + H+ -> 2 Hydroxy 3 oxopropanoate + CO2  (cytosol)
   Genes: k141_154_32

6. 2 hydroxy 3 oxopropionate reductase  NAD (HOXPRx), EC 1.1.1.60
   (R)-Glycerate + NAD+ <-> 2 Hydroxy 3 oxopropanoate + H+ + NADH  (cytosol)

7. Inositol catabolic reactions  lumped (INSCR)
   2-Inosose + ATP -> ADP + Dihydroxyacetone phosphate + 2 H+ + Malonate semialdehyde  (cytosol)
   Genes: k141_125_37 and k141_154_32

8. Alpha N arabinofuranosidase (LAAF)
   Alpha L Arabinan + 3 H2O -> 3 L-Arabinose  (extracellular space)
   Genes: k141_123_19

9. B phosphoglucomutase (PGMT_B), EC 5.4.2.6
   Beta D glucose 6 phosphate <-> Beta D Glucose 1 phosphate  (cytosol)
   Genes: k141_69_45

10. Succinate dehydrogenase (SUCD5_BS)
   FADH2 [cytosol] + 2 H+ [extracellular space] + Menaquinone 7 [cytosol] -> FAD [cytosol] + 2 H+ [cytosol] + Menaquinol 7 [cytosol]
   Genes: k141_133_2

Genes: k141_112_125, k141_148_107, k141_154_32, k141_125_37, k141_123_19, k141_69_45, k141_133_2